Nucleotide interconversion in Enterococcus faecium E1071
Subsystem of AGORA2 Enterococcus faecium E1071, a genome-scale metabolic model of Enterococcus faecium E1071, version 2.01. It holds 63 reactions and 55 genes.

1. Adenylate Kinase, EC 2.7.4.3
   AMP + ATP <-> 2 ADP  (cytosol)
   Genes: 535205.4.1054_17.peg or 535205.4.654_17.peg

2. Adentylate Kinase (GTP), EC 2.7.4.10, 2.7.4.4
   AMP + GTP <-> ADP + GDP  (cytosol)
   Genes: 535205.4.1054_17.peg or 535205.4.654_17.peg

3. Adenylate Cyclase, EC 4.6.1.1
   ATP -> 3,5-cyclic AMP(1-) + Diphosphate  (cytosol)
   Genes: (EFME1071_RS08885 or E6A31_RS11670 [WP_002289849.1]) or (E6A31_RS11670 [WP_002289849.1] or EFME1071_RS08885)

4. Adenosine Kinase, EC 2.7.1.20, 2.7.1.74
   Adenosine + ATP -> ADP + AMP + proton  (cytosol)
   Genes: EFME1071_RS11965 or coaE [WP_002288324.1]

5. ADPribose Diphosphatase, EC 3.6.1.13
   ADPribose + Water -> AMP + 2 proton + alpha-D-Ribose 5-phosphate  (cytosol)
   Genes: E6A31_RS02315 [WP_002325125.1] or EFME1071_RS12115

6. 3, 5-Bisphosphate Nucleotidase, EC 3.1.3.7, 3.1.3.97
   Water + adenosine 3,5-bismonophosphate(4-) -> AMP + hydrogenphosphate  (cytosol)

7. ATPcytidine 5-Phosphotransferase, EC 2.7.1.213, 2.7.1.48
   ATP + Cytidine -> ADP + CMP + proton  (cytosol)
   Genes: EFME1071_RS06460 or WP_002294222.1

8. cytidine kinase (GTP), EC 2.7.1.213, 2.7.1.48
   Cytidine + GTP -> CMP + GDP + proton  (cytosol)
   Genes: EFME1071_RS06460 or WP_002294222.1

9. Cytidylate Kinase (CMP), EC 2.7.4.14, 2.7.4.25
   ATP + CMP <-> ADP + CDP  (cytosol)
   Genes: cmk [WP_002294405.1] or EFME1071_RS07565

10. adenylate kinase (CTP)
   AMP + CTP <-> ADP + CDP  (cytosol)
   Genes: 535205.4.1054_17.peg or 535205.4.654_17.peg

11. Nucleoside-Diphosphate Kinase (ATP:CDP), EC 2.7.4.6
   ATP + CDP <-> ADP + CTP  (cytosol)
   Genes: EFME1071_RS04175 or WP_002293327.1

12. ribonucleoside-triphosphate reductase (CTP), EC 1.17.4.2
   CTP + Reduced thioredoxin -> dCTP + Water + Oxidized thioredoxin  (cytosol)
   Genes: EFME1071_RS05325

13. adenylate kinase (dCTP)
   AMP + dCTP <-> ADP + dCDP  (cytosol)
   Genes: 535205.4.1054_17.peg or 535205.4.654_17.peg

14. Cytidylate Kinase (dCMP), EC 2.7.4.13, 2.7.4.14, 2.7.4.25
   ATP + dCMP <-> ADP + dCDP  (cytosol)
   Genes: cmk [WP_002294405.1] or EFME1071_RS07565

15. Nucleoside-Diphosphate Kinase (ATP:dCDP), EC 2.7.4.6
   ATP + dCDP <-> ADP + dCTP  (cytosol)
   Genes: EFME1071_RS04175 or WP_002293327.1

16. Ribonucleoside-Diphosphate Reductase (CDP), EC 1.17.4.1
   CDP + Reduced thioredoxin -> dCDP + Water + Oxidized thioredoxin  (cytosol)
   Genes: EFME1071_RS09070 and EFME1071_RS04265 and EFME1071_RS09075

17. Deoxyadenosine Deaminase, EC 3.5.4.4
   2-deoxyadenosine + Water + proton -> Deoxyinosine + Ammonium  (cytosol)
   Genes: E6A31_RS07725 [WP_002300943.1]

18. Deoxyadenosine Kinase, EC 2.7.1.145, 2.7.1.74, 2.7.1.76
   ATP + 2-deoxyadenosine -> ADP + dAMP(2-) + proton  (cytosol)
   Genes: (EFME1071_RS06205 or EFME1071_RS16255 or EFME1071_RS04435 or E6A31_RS02690 [WP_002293834.1]) and (EFME1071_RS16255 or EFME1071_RS06205 or WP_002322895.1 or EFME1071_RS04435 or E6A31_RS01965 [WP_002321450.1])

19. ATP:AMP Phosphotransferase Ec:2.7.4.11
   ATP + dAMP(2-) <-> ADP + dADP  (cytosol)
   Genes: E6A31_RS00440 [WP_002288690.1] or EFME1071_RS06900 or WP_002294569.1 or EFME1071_RS08950

20. adenylate kinase (dATP)
   AMP + dATP <-> ADP + dADP  (cytosol)
   Genes: 535205.4.1054_17.peg or 535205.4.654_17.peg

21. guanylate kinase (GMPdATP), EC 2.7.4.8
   dATP + GMP <-> dADP + GDP  (cytosol)
   Genes: E6A31_RS06675 [WP_002295911.1] or EFME1071_RS15300 or EFME1071_RS16080 or WP_002296037.1

22. Nucleoside-Diphosphate Kinase (ATP:dADP), EC 2.7.4.6
   ATP + dADP <-> ADP + dATP  (cytosol)
   Genes: EFME1071_RS04175 or WP_002293327.1

23. Deoxyuridine Kinase (ATP:Deoxyuridine), EC 2.7.1.145, 2.7.1.21
   ATP + Deoxyuridine -> ADP + dUMP + proton  (cytosol)
   Genes: EFME1071_RS05705 or E6A31_RS10500 [WP_002289675.1]

24. Thymidylate Synthase, EC 2.1.1.45
   dUMP + 5,10-Methylenetetrahydrofolate -> 7,8-Dihydrofolate + dTMP  (cytosol)
   Genes: 535205.4.798_20.peg

25. DTMP Kinase, EC 2.7.4.12, 2.7.4.13, 2.7.4.9
   ATP + dTMP -> ADP + dTDP  (cytosol)
   Genes: EFME1071_RS05365 or tmk [WP_002294039.1]

26. adenylate kinase (dTTP)
   AMP + dTTP <-> ADP + dTDP  (cytosol)
   Genes: 535205.4.1054_17.peg or 535205.4.654_17.peg

27. Nucleoside-Diphosphate Kinase (ATP:dTDP), EC 2.7.4.6
   ATP + dTDP <-> ADP + dTTP  (cytosol)
   Genes: EFME1071_RS04175 or WP_002293327.1

28. ATP:dUMP Phosphotransferase, EC 3.2.1.18
   ATP + dUMP <-> ADP + dUDP  (cytosol)
   Genes: (EFME1071_RS16080 or WP_002296037.1 or E6A31_RS06675 [WP_002295911.1] or EFME1071_RS15300) or tmk [WP_002294039.1]

29. adenylate kinase (dUTP)
   AMP + dUTP <-> ADP + dUDP  (cytosol)
   Genes: 535205.4.1054_17.peg or 535205.4.654_17.peg

30. Nucleoside-Diphosphate Kinase (ATP:dUDP), EC 2.7.4.6
   ATP + dUDP <-> ADP + dUTP  (cytosol)
   Genes: EFME1071_RS04175 or WP_002293327.1

31. Deoxyuridine Phosphorylase, EC 2.4.2.1, 2.4.2.2, 2.4.2.3, 2.4.2.4
   Deoxyuridine + hydrogenphosphate <-> 2-Deoxy-D-ribose 1-phosphate + uracil  (cytosol)
   Genes: (EFME1071_RS07050 or EFME1071_RS07055) or (EFME1071_RS07095 or E6A31_RS00245 [WP_002289207.1]) or (E6A31_RS00285 [WP_002289198.1] or deoD [WP_002289197.1])

32. Inosine hydrolase, EC 3.2.2.8
   Water + Inosine -> Hypoxanthine + D-ribose  (cytosol)
   Genes: WP_002390879.1

33. Nucleoside-Diphosphate Kinase (ATP:GDP), EC 2.7.4.6
   ATP + GDP <-> ADP + GTP  (cytosol)
   Genes: EFME1071_RS04175 or WP_002293327.1

34. Nucleoside-Diphosphate Kinase (ATP:DIDP), EC 2.7.4.6
   ATP + dIDP <-> ADP + dITP(4-)  (cytosol)
   Genes: WP_002293327.1

35. Nucleoside-Diphosphate Kinase (ATP:UDP), EC 2.7.4.6
   ATP + UDP <-> ADP + UTP  (cytosol)
   Genes: 535205.4.113_16.peg

36. CTP Synthase (NH3), EC 6.3.4.2
   ATP + Ammonium + UTP -> ADP + CTP + 2 proton + hydrogenphosphate  (cytosol)
   Genes: EFME1071_RS05460

37. UTPcytidine 5-phosphotransferase, EC 2.7.1.48
   Cytidine + UTP -> CMP + proton + UDP  (cytosol)
   Genes: EFME1071_RS06460 or WP_002294222.1

38. ribonucleoside-triphosphate reductase (UTP), EC 1.17.4.2
   Reduced thioredoxin + UTP -> dUTP + Water + Oxidized thioredoxin  (cytosol)
   Genes: EFME1071_RS05325

39. Uridine triphosphate:AMP phosphotransferase, EC 2.7.4.10
   AMP + UTP <-> ADP + UDP  (cytosol)
   Genes: 535205.4.1054_17.peg or 535205.4.654_17.peg

40. ATP:nucleoside-phosphate phosphotransferase
   ATP + Nucleoside phosphate <-> ADP + Nucleoside diphosphate  (cytosol)
   Genes: WP_002296037.1 or EFME1071_RS16080 or EFME1071_RS15300 or E6A31_RS06675 [WP_002295911.1]

41. Purine-Nucleoside Phosphorylase (Adenosine), EC 2.4.2.1
   Adenosine + hydrogenphosphate <-> Adenine + alpha-D-Ribose 1-phosphate  (cytosol)
   Genes: (EFME1071_RS07050 or EFME1071_RS07055) or (E6A31_RS00285 [WP_002289198.1] or deoD [WP_002289197.1])

42. adenine deaminase, EC 3.5.4.2
   Adenine + Water + proton -> Hypoxanthine + Ammonium  (cytosol)
   Genes: EFME1071_RS03705 or ade [WP_002286185.1]

43. Purine-Nucleoside Phosphorylase (Xanthosine), EC 2.4.2.-, 2.4.2.1
   hydrogenphosphate + xanthosine <-> alpha-D-Ribose 1-phosphate + Xanthine  (cytosol)
   Genes: (EFME1071_RS07055 or EFME1071_RS07050) or (deoD [WP_002289197.1] or E6A31_RS00285 [WP_002289198.1])

44. Ribonucleoside-Diphosphate Reductase (ADP), EC 1.17.4.1
   ADP + Reduced thioredoxin -> dADP + Water + Oxidized thioredoxin  (cytosol)
   Genes: EFME1071_RS04265 and EFME1071_RS09070 and EFME1071_RS09075

45. Ribonucleoside-Diphosphate Reductase (GDP), EC 1.17.4.1
   GDP + Reduced thioredoxin -> dGDP + Water + Oxidized thioredoxin  (cytosol)
   Genes: EFME1071_RS09070 and EFME1071_RS04265 and EFME1071_RS09075

46. adenylate kinase (dGTP)
   AMP + dGTP <-> ADP + dGDP  (cytosol)
   Genes: 535205.4.1054_17.peg or 535205.4.654_17.peg

47. Deoxyguanylate Kinase (dGMP:ATP), EC 2.7.4.12, 2.7.4.13, 2.7.4.8
   ATP + dGMP <-> ADP + dGDP  (cytosol)
   Genes: (EFME1071_RS16080 or WP_002296037.1 or E6A31_RS06675 [WP_002295911.1] or EFME1071_RS15300) or (WP_002296037.1 or EFME1071_RS16080 or EFME1071_RS15300 or E6A31_RS06675 [WP_002295911.1])

48. Nucleoside-Diphosphate Kinase (ATP:dGDP), EC 2.7.4.6
   ATP + dGDP <-> ADP + dGTP  (cytosol)
   Genes: EFME1071_RS04175 or WP_002293327.1

49. Nucleoside triphosphate tripolyhydrolase, EC 3.1.5.1
   dGTP + Water -> Deoxyguanosine + triphosphate(5-)  (cytosol)
   Genes: EFME1071_RS11090

50. ATP:Deoxyguanosine 5-Phosphotransferase, EC 2.7.1.113
   ATP + Deoxyguanosine -> ADP + dGMP + proton  (cytosol)
   Genes: ((EFME1071_RS06205 or EFME1071_RS16255 or EFME1071_RS04435 or E6A31_RS02690 [WP_002293834.1]) and (EFME1071_RS16255 or EFME1071_RS06205 or E6A31_RS01965 [WP_002321450.1] or EFME1071_RS04435 or WP_002322895.1)) or (E6A31_RS02690 [WP_002293834.1] or EFME1071_RS04435 or EFME1071_RS16255 or EFME1071_RS06205)

51. adenylate kinase (Inorganic triphosphate), EC 2.7.4.3
   AMP + triphosphate(5-) <-> ADP + Diphosphate  (cytosol)
   Genes: EFME1071_RS06900 or E6A31_RS00440 [WP_002288690.1] or EFME1071_RS08950 or WP_002294569.1

52. Ribonucleoside-Diphosphate Reductase (UDP), EC 1.17.4.1
   Reduced thioredoxin + UDP -> dUDP + Water + Oxidized thioredoxin  (cytosol)
   Genes: EFME1071_RS04265 and EFME1071_RS09070 and EFME1071_RS09075

53. ribonucleoside-triphosphate reductase (ATP), EC 1.17.4.2
   ATP + Reduced thioredoxin -> dATP + Water + Oxidized thioredoxin  (cytosol)
   Genes: EFME1071_RS05325

54. ribonucleoside-triphosphate reductase (GTP), EC 1.17.4.2
   GTP + Reduced thioredoxin -> dGTP + Water + Oxidized thioredoxin  (cytosol)
   Genes: EFME1071_RS05325

55. Thymidine Kinase (ATP:Thymidine), EC 2.7.1.145, 2.7.1.21
   ATP + Thymidine -> ADP + dTMP + proton  (cytosol)
   Genes: E6A31_RS10500 [WP_002289675.1] or EFME1071_RS05705

56. UMP Kinase, EC 2.7.4.14, 2.7.4.22, 2.7.4.4
   ATP + UMP <-> ADP + UDP  (cytosol)
   Genes: (EFME1071_RS08950 or WP_002294569.1 or E6A31_RS00440 [WP_002288690.1] or EFME1071_RS06900) or (EFME1071_RS16080 or WP_002296037.1 or E6A31_RS06675 [WP_002295911.1] or EFME1071_RS15300)

57. Adenylosuccinate Synthase, EC 6.3.4.4
   L-aspartate + GTP + IMP -> N6-(1,2-Dicarboxyethyl)-AMP + GDP + 2 proton + hydrogenphosphate  (cytosol)
   Genes: 535205.4.1753.peg

58. ITPcytidine 5-phosphotransferase, EC 2.7.4.14
   Cytidine + ITP(3-) -> CMP + proton + IDP(3-)  (cytosol)
   Genes: cmk [WP_002294405.1] or EFME1071_RS07565

59. Nucleoside-Diphosphate Kinase (ATP:IDP), EC 2.7.4.6
   ATP + IDP(3-) <-> ADP + ITP(3-)  (cytosol)
   Genes: EFME1071_RS04175 or WP_002293327.1

60. Guanylate Kinase (GMP:ATP), EC 2.7.4.8
   ATP + GMP <-> ADP + GDP  (cytosol)
   Genes: (EFME1071_RS16080 or WP_002296037.1 or E6A31_RS06675 [WP_002295911.1] or EFME1071_RS15300) or (EFME1071_RS16080 or WP_002296037.1 or E6A31_RS06675 [WP_002295911.1] or EFME1071_RS15300)

61. GMP Reductase, EC 1.7.1.7
   GMP + 2 proton + Nicotinamide adenine dinucleotide phosphate - reduced -> IMP + Nicotinamide adenine dinucleotide phosphate + Ammonium  (cytosol)
   Genes: 535205.4.1959.peg

62. IMP Dehydrogenase, EC 1.1.1.205
   Water + IMP + Nicotinamide adenine dinucleotide -> proton + Nicotinamide adenine dinucleotide - reduced + Xanthosine 5-phosphate  (cytosol)
   Genes: 535205.4.697_19.peg or 535205.4.698_19.peg

63. GMP Synthase, EC 6.3.5.2
   ATP + L-glutamine + Water + Xanthosine 5-phosphate -> AMP + L-glutamate + GMP + 2 proton + Diphosphate  (cytosol)
   Genes: 535205.4.1779_17.peg